D-Glutamine and D-glutamate metabolism in Bittarella massiliensis (ex Durand et al. 2017)
Subsystem of 1720313.0 (lanl/friendlyNets), a genome-scale metabolic model of Bittarella massiliensis (ex Durand et al. 2017). It holds 3 reactions and 3 genes.
The model file names no subsystems; reactions are grouped by the subsystem or pathway that their identifiers have in BiGG, VMH, KEGG or MetaCyc, so a group may be only a fragment of its pathway.

reaction | equation | compartment | EC | gene rule | PMID
UDP-N-acetylmuramate:L-alanine ligase (ADP-forming) | UDP-MurNAc + ATP + L-Alanine => UDP-N-acetylmuramoyl-L-alanine + ADP + Phosphate + H+ | cytosol | 6.3.2.8 | WP_021661025.1 | -
UDP-N-acetylmuramoyl-L-alanine:D-glutamate ligase(ADP-forming) | D-Glutamate + ATP + UDP-N-acetylmuramoyl-L-alanine => ADP + Phosphate + H+ + UDP-N-acetylmuramoyl-L-alanyl-D-glutamate | cytosol | 6.3.2.9 | WP_021658432.1 | -
glutamate racemase | L-Glutamate <=> D-Glutamate | cytosol | 5.1.1.3 | WP_044993002.1 | -

Genes: WP_021661025.1, WP_021658432.1, WP_044993002.1